L-idonate degradation in an organism or community that the file does not name
Subsystem of bin_133 (David-Lee86/min-com-choc), a genome-scale metabolic model of an organism or community that the file does not name. It holds 3 reactions and 3 genes.

- L-idonate + NAD(P)+ <=> 5-dehydro-D-gluconate + NAD(P)H + H+ in the cytosol. L-Idonate:NAD oxidoreductase, encoded by (bin_133_contig13_176813_177856_-) or (bin_133_contig16_79310_80353_+).
- D-gluconate + NAD(P)+ <=> 5-dehydro-D-gluconate + NAD(P)H + H+ in the cytosol. D-Gluconate:NAD+ 5-oxidoreductase, no gene assigned.
- ATP + D-gluconate => H+ + D-gluconate 6-phosphate + ADP in the cytosol. ATP:D-Gluconate 6-phosphotransferase, encoded by bin_133_contig1_61172_62713_+.

Genes: bin_133_contig13_176813_177856_-, bin_133_contig16_79310_80353_+, bin_133_contig1_61172_62713_+